EMBL GEMs Bacteroides salanitronis DSM 18170: TCA cycle
Organism: Bacteroides salanitronis DSM 18170
4 reactions and 2 genes.
The model file names no subsystems; reactions are grouped by the subsystem or pathway that their identifiers have in BiGG, VMH, KEGG or MetaCyc, so a group may be only a fragment of its pathway.

- 2-Oxoglutarate + CoA + H+ + Oxidized ferredoxin => CO2 + Succinyl-CoA + Reduced ferredoxin in the cytosol. 2-oxoglutarate synthase (rev) (EC 1.2.7.3), no gene assigned.
- ATP + Bicarbonate + Pyruvate => ADP + H+ + Oxaloacetate + Phosphate in the cytosol. Pyruvate carboxylase (EC 6.4.1.1), encoded by WP_013616855.1.
- NAD+ + Dihydrolipoamide => H+ + NADH + Lipoamide in the cytosol. Pyruvate dehydrogenase (dihydrolipoamide dehydrogenase) reversible (EC 1.8.1.4), encoded by WP_013618395.1.
- 2-Oxoglutarate + H+ + Lipoamide <=> CO2 + S Succinyldihydrolipoamide in the cytosol. Oxoglutarate dehydrogenase (lipoamide) (EC 1.2.4.2), no gene assigned.